One subsystem of Path2Models BMID000000140847, a genome-scale metabolic model of Chlamydophila felis (strain Fe/C-56): 3 reactions and 1 gene.
The model assigns no subsystems; reactions are grouped by the KEGG pathway of their KEGG reaction, so a group may be only a fragment of its pathway. Arrows are two-way because the pipeline did not curate directions.

- 4-methyl-2-oxopentanoate + L-glutamate <-> L-leucine zwitterion + 2-oxoglutarate in the intracellular. L-Leucine:2-oxoglutarate aminotransferase (EC 2.6.1.42, 2.6.1.6, 2.6.1.67), encoded by CF0166.
- 3-methyl-2-oxobutanoate + L-glutamate <-> L-valine zwitterion + 2-oxoglutarate in the intracellular. L-Valine:2-oxoglutarate aminotransferase (EC 2.6.1.42, 2.6.1.6), encoded by CF0166.
- 2-oxoglutarate + L-isoleucine zwitterion <-> (S)-3-methyl-2-oxovalerate + L-glutamate in the intracellular. L-Isoleucine:2-oxoglutarate aminotransferase (EC 2.6.1.42, 2.6.1.67), encoded by CF0166.

Subsystem: Glucosinolate biosynthesis